Valine, leucine and isoleucine degradation in an organism or community that the file does not name
Subsystem of SRR9222046.asm1 (Gibbons-Lab/2021_microbiome_course_data), a genome-scale metabolic model of an organism or community that the file does not name. It holds 7 reactions and 5 genes.
The model file names no subsystems; reactions are grouped by the subsystem or pathway that their identifiers have in BiGG, VMH, KEGG or MetaCyc, so a group may be only a fragment of its pathway.

1. 3-hydroxyacyl-CoA dehydratase (3-hydroxyisobutyryl-CoA) (mitochondria) (ECOAH12), EC 4.2.1.17
   2-Methylprop-2-enoyl-CoA + H2O -> (S)-3-Hydroxyisobutyryl-CoA  (cytosol)
   Genes: k141_49_9

2. 2 Methylprop 2 enoyl CoA  2 Methylbut 2 enoyl CoA (ECOAH9ir), EC 4.2.1.17
   Trans-2-Methylbut-2-enoyl-CoA + H2O -> (S)-3-Hydroxy-2-methylbutyryl-CoA  (cytosol)
   Genes: k141_49_9

3. 3 hydroxyacyl CoA dehydrogenase  2 Methylacetoacetyl CoA (HACD9), EC 1.1.1.178, 1.1.1.35
   (S)-3-Hydroxy-2-methylbutyryl-CoA + Nicotinamide adenine dinucleotide <-> 2-Methyl-3-acetoacetyl-CoA + H+ + Nicotinamide adenine dinucleotide - reduced  (cytosol)
   Genes: k141_49_15

4. 2-Methylacetyl-CoA thiolase (MACCOAT), EC 2.3.1.16, 2.3.1.9
   2-Methyl-3-acetoacetyl-CoA + Coenzyme A -> Acetyl-CoA + Propanoyl-CoA  (cytosol)

5. 2-oxoisovalerate dehydrogenase (acylating; 4-methyl-2-oxopentaoate) (OIVD1r), EC 1.2.1.25
   4-Methyl-2-oxopentanoate + Coenzyme A + Nicotinamide adenine dinucleotide <-> CO2 + Isovaleryl-CoA + Nicotinamide adenine dinucleotide - reduced  (cytosol)
   Genes: (k141_37_80 and k141_37_81) or (k141_37_80 and k141_37_81 and k141_37_82)

6. 2-oxoisovalerate dehydrogenase (acylating; 3-methyl-2-oxobutanoate) (OIVD2), EC 1.2.1.25
   3-Methyl-2-oxobutanoate + Coenzyme A + Nicotinamide adenine dinucleotide -> CO2 + Isobutyryl-CoA + Nicotinamide adenine dinucleotide - reduced  (cytosol)
   Genes: (k141_37_80 and k141_37_81) or (k141_37_80 and k141_37_81 and k141_37_82)

7. 2-oxoisovalerate dehydrogenase (acylating; 3-methyl-2-oxopentanoate) (OIVD3), EC 1.2.1.25
   (S)-3-Methyl-2-oxopentanoate + Coenzyme A + Nicotinamide adenine dinucleotide -> 2-Methylbutanoyl-CoA + CO2 + Nicotinamide adenine dinucleotide - reduced  (cytosol)
   Genes: (k141_37_80 and k141_37_81) or (k141_37_80 and k141_37_81 and k141_37_82)